AGORA2 Staphylococcus epidermidis NIHLM061: Pentose phosphate pathway
Organism: Staphylococcus epidermidis NIHLM061
24 reactions and 21 genes.

1. Deoxyribokinase (DRBK), EC 2.7.1.15
   ATP + 2-deoxy-D-ribose -> 2-deoxy-D-ribose 5-phosphate(2-) + ADP + H+  (cytosol)
   Genes: HMPREF9990_RS02455

2. 2-Deoxy-D-ribose-5-phosphate acetaldehyde-lyase (DRPAr), EC 4.1.2.4
   2-deoxy-D-ribose 5-phosphate(2-) <-> Acetaldehyde + Glyceraldehyde 3-phosphate  (cytosol)
   Genes: HMPREF9990_RS11005

3. Transaldolase (TALA), EC 2.2.1.2
   Glyceraldehyde 3-phosphate + Sedoheptulose 7-phosphate <-> D-Erythrose 4-phosphate + D-Fructose 6-phosphate  (cytosol)
   Genes: 979204.3.373_41.peg

4. Sedoheptulose 1,7-bisphosphate D-glyceraldehyde-3-phosphate-lyase (FBA3), EC 4.1.2.13
   Sedoheptulose 1,7-bisphosphate <-> Dihydroxyacetone phosphate + D-Erythrose 4-phosphate  (cytosol)
   Genes: HMPREF9990_RS11070 or HMPREF9990_RS02145

5. Transketolase (TKT2), EC 2.2.1.1
   D-Erythrose 4-phosphate + D-xylulose 5-phosphate(2-) <-> D-Fructose 6-phosphate + Glyceraldehyde 3-phosphate  (cytosol)
   Genes: 979204.3.780_42.peg

6. Transketolase (TKT1), EC 2.2.1.1
   alpha-D-Ribose 5-phosphate + D-xylulose 5-phosphate(2-) <-> Glyceraldehyde 3-phosphate + Sedoheptulose 7-phosphate  (cytosol)
   Genes: 979204.3.780_42.peg

7. ATPSedoheptulose 7-phosphate 1-phosphotransferase (PFK_3), EC 2.7.1.11
   ATP + Sedoheptulose 7-phosphate -> ADP + H+ + Sedoheptulose 1,7-bisphosphate  (cytosol)
   Genes: HMPREF9990_RS09705

8. 2-Deoxy-D-Ribose 1-Phosphate 1, 5-Phosphomutase Ec:5.4.2.7 (r0570)
   2-Deoxy-D-ribose 1-phosphate <-> 2-deoxy-D-ribose 5-phosphate(2-)  (cytosol)
   Genes: HMPREF9990_RS11015

9. beta-D-Glucose-6-phosphateNADP+ 1-oxoreductase (G6PBDH), EC 1.1.1.49
   beta-D-glucose 6-phosphate + NADP+ <-> 6-phospho-D-glucono-1,5-lactone + H+ + NADPH  (cytosol)
   Genes: 979204.3.1106_46.peg or 979204.3.1109_46.peg or 979204.3.626_46.peg

10. 6-Phosphogluconolactonase (PGL), EC 3.1.1.31
   6-phospho-D-glucono-1,5-lactone + H2O -> 6-Phospho-D-gluconate + H+  (cytosol)
   Genes: 979204.3.85_32.peg

11. Phosphogluconate Dehydrogenase (GND), EC 1.1.1.351, 1.1.1.44
   6-Phospho-D-gluconate + NADP+ -> CO2 + NADPH + D-ribulose 5-phosphate(2-)  (cytosol)
   Genes: 979204.3.623_18.peg

12. Ribulose 5-Phosphate 3-Epimerase (RPE), EC 5.1.3.1
   D-ribulose 5-phosphate(2-) <-> D-xylulose 5-phosphate(2-)  (cytosol)
   Genes: HMPREF9990_RS07465

13. Ribose-5-Phosphate Isomerase (RPI), EC 5.3.1.6
   alpha-D-Ribose 5-phosphate <-> D-ribulose 5-phosphate(2-)  (cytosol)
   Genes: 979204.3.1771_39.peg

14. glucose 6-phosphate dehydrogenase (G6PDH2)
   D-Glucose 6-phosphate + NADP+ -> 6-phospho-D-glucono-1,5-lactone + H+ + NADPH  (cytosol)
   Genes: 979204.3.1106_46.peg or 979204.3.1109_46.peg or 979204.3.626_46.peg

15. gluconokinase (GNK), EC 2.7.1.12
   ATP + D-gluconate -> 6-Phospho-D-gluconate + ADP + H+  (cytosol)
   Genes: HMPREF9990_RS02640

16. beta-D-Glucose:NAD+ 1-oxoreductase (GNOX), EC 1.1.1.47
   beta D-glucose + NAD+ <-> Gluconolactone + H+ + NADH  (cytosol)
   Genes: 979204.3.1693_16.peg

17. beta-D-Glucose:NADP+ 1-oxoreductase (GNOXy), EC 1.1.1.47
   beta D-glucose + NADP+ <-> Gluconolactone + H+ + NADPH  (cytosol)
   Genes: 979204.3.1693_16.peg

18. Phosphopentomutase (PPM), EC 5.4.2.-, 5.4.2.2, 5.4.2.7
   alpha-D-Ribose 1-phosphate <-> alpha-D-Ribose 5-phosphate  (cytosol)
   Genes: HMPREF9990_RS11015

19. Phosphoribosylpyrophosphate Synthetase (PRPPS), EC 2.7.6.1
   ATP + alpha-D-Ribose 5-phosphate <-> AMP + H+ + 5-Phospho-alpha-D-ribose 1-diphosphate  (cytosol)
   Genes: HMPREF9990_RS10745

20. Ribokinase (RBK), EC 2.7.1.15
   ATP + D-ribose -> ADP + H+ + alpha-D-Ribose 5-phosphate  (cytosol)
   Genes: HMPREF9990_RS02455

21. D-Ribulokinase (RBK_D), EC 2.7.1.47
   ATP + D-ribulose -> ADP + H+ + D-ribulose 5-phosphate(2-)  (cytosol)
   Genes: HMPREF9990_RS03225

22. L-ribulokinase (L-ribulose) (RBK_L1), EC 2.7.1.16
   ATP + L-Ribulose -> ADP + H+ + L-Ribulose 5-phosphate  (cytosol)
   Genes: HMPREF9990_RS03225

23. Xylitol Dehydrogenase (D-Xyulose-Forming) (XYLTD_Dr), EC 1.1.1.9
   NAD+ + xylitol <-> H+ + NADH + D-xylulose  (cytosol)
   Genes: HMPREF9990_RS04535

24. Xylulokinase (XYLK), EC 2.7.1.17
   ATP + D-xylulose -> ADP + H+ + D-xylulose 5-phosphate(2-)  (cytosol)
   Genes: HMPREF9990_RS02460